Aminoacyl-tRNA biosynthesis - Campylobacter lari RM16712
KEGG pathway clm00970
Organism: Campylobacter lari RM16712 (Prokaryotes > Bacteria > Campylobacterota > Campylobacter)
The steps and any description are KEGG's general ones. This genome's genes are matched to them by orthology.
Class: Genetic Information Processing > Translation

## Reactions
* L-Tyrosine => L-Tyrosyl-tRNA(Tyr). ATP + L-Tyrosine + tRNA(Tyr) <=> AMP + Diphosphate + L-Tyrosyl-tRNA(Tyr) (R02918, EC 6.1.1.1). Catalysed by tyrosyl-tRNA synthetase: tyrS (UPTC16712_0626).
* L-Alanine => L-Alanyl-tRNA. ATP + L-Alanine + tRNA(Ala) <=> AMP + Diphosphate + L-Alanyl-tRNA (R03038, EC 6.1.1.7). Catalysed by alanyl-tRNA synthetase: alaS (UPTC16712_1072).
* L-Arginine => L-Arginyl-tRNA(Arg). ATP + L-Arginine + tRNA(Arg) <=> AMP + Diphosphate + L-Arginyl-tRNA(Arg) (R03646, EC 6.1.1.19). Catalysed by arginyl-tRNA synthetase: argS (UPTC16712_1089).
* L-Asparaginyl-tRNA(Asn) => L-Aspartyl-tRNA(Asn). L-Asparaginyl-tRNA(Asn) + L-Glutamate + Orthophosphate + ADP <=> L-Aspartyl-tRNA(Asn) + L-Glutamine + ATP + H2O (R04212, EC 6.3.5.6). Catalysed by aspartyl-tRNA(Asn)/glutamyl-tRNA(Gln) amidotransferase subunit A: gatA (UPTC16712_1167); aspartyl-tRNA(Asn)/glutamyl-tRNA(Gln) amidotransferase subunit B: gatB (UPTC16712_1218); aspartyl-tRNA(Asn)/glutamyl-tRNA(Gln) amidotransferase subunit C: gatC (UPTC16712_0491).
* L-Cysteine => L-Cysteinyl-tRNA(Cys). ATP + L-Cysteine + tRNA(Cys) <=> AMP + Diphosphate + L-Cysteinyl-tRNA(Cys) (R03650, EC 6.1.1.16). Catalysed by cysteinyl-tRNA synthetase: cysS (UPTC16712_0638).
* L-Glutamate => L-Glutamyl-tRNA(Gln). ATP + L-Glutamate + tRNA(Gln) <=> AMP + Diphosphate + L-Glutamyl-tRNA(Gln) (R03651, EC 6.1.1.24). Catalysed by nondiscriminating glutamyl-tRNA synthetase: gltX1 (UPTC16712_0732).
* Glutaminyl-tRNA => L-Glutamyl-tRNA(Gln). Glutaminyl-tRNA + L-Glutamate + Orthophosphate + ADP <=> L-Glutamyl-tRNA(Gln) + L-Glutamine + ATP + H2O (R03905, EC 6.3.5.7). Catalysed by aspartyl-tRNA(Asn)/glutamyl-tRNA(Gln) amidotransferase subunit A: gatA; aspartyl-tRNA(Asn)/glutamyl-tRNA(Gln) amidotransferase subunit B: gatB; aspartyl-tRNA(Asn)/glutamyl-tRNA(Gln) amidotransferase subunit C: gatC.
* Glycine => Glycyl-tRNA(Gly). ATP + Glycine + tRNA(Gly) <=> AMP + Diphosphate + Glycyl-tRNA(Gly) (R03654, EC 6.1.1.14). Catalysed by glycyl-tRNA synthetase alpha chain: glyQ (UPTC16712_1000); glycyl-tRNA synthetase beta chain: glyS (UPTC16712_0607).
* L-Histidine => L-Histidyl-tRNA(His). ATP + L-Histidine + tRNA(His) <=> AMP + Diphosphate + L-Histidyl-tRNA(His) (R03655, EC 6.1.1.21). Catalysed by histidyl-tRNA synthetase: hisS (UPTC16712_0763).
* L-Isoleucine => L-Isoleucyl-tRNA(Ile). ATP + L-Isoleucine + tRNA(Ile) <=> AMP + Diphosphate + L-Isoleucyl-tRNA(Ile) (R03656, EC 6.1.1.5). Catalysed by isoleucyl-tRNA synthetase: ileS (UPTC16712_1168).
* L-Leucine => L-Leucyl-tRNA. ATP + L-Leucine + tRNA(Leu) <=> AMP + Diphosphate + L-Leucyl-tRNA (R03657, EC 6.1.1.4). Catalysed by leucyl-tRNA synthetase: leuS (UPTC16712_1044).
* L-Lysine => L-Lysyl-tRNA. ATP + L-Lysine + tRNA(Lys) <=> AMP + Diphosphate + L-Lysyl-tRNA (R03658, EC 6.1.1.6). Catalysed by lysyl-tRNA synthetase, class II: lysS (UPTC16712_0494).
* L-Methionine => L-Methionyl-tRNA. ATP + L-Methionine + tRNA(Met) <=> AMP + Diphosphate + L-Methionyl-tRNA (R03659, EC 6.1.1.10). Catalysed by methionyl-tRNA synthetase: metS (UPTC16712_0739).
* L-Methionyl-tRNA + 10-Formyltetrahydrofolate <=> Tetrahydrofolate + N-Formylmethionyl-tRNA (R03940, EC 2.1.2.9). Catalysed by methionyl-tRNA formyltransferase: fmt (UPTC16712_0190), UPTC16712_1306.
* L-Phenylalanine => L-Phenylalanyl-tRNA(Phe). ATP + L-Phenylalanine + tRNA(Phe) <=> AMP + Diphosphate + L-Phenylalanyl-tRNA(Phe) (R03660, EC 6.1.1.20). Catalysed by phenylalanyl-tRNA synthetase alpha chain: pheS (UPTC16712_1205); phenylalanyl-tRNA synthetase beta chain: pheT (UPTC16712_1204).
* L-Proline => L-Prolyl-tRNA(Pro). ATP + L-Proline + tRNA(Pro) <=> AMP + Diphosphate + L-Prolyl-tRNA(Pro) (R03661, EC 6.1.1.15). Catalysed by prolyl-tRNA synthetase: proS (UPTC16712_0787).
* L-Serine => L-Seryl-tRNA(Ser). ATP + L-Serine + tRNA(Ser) <=> AMP + Diphosphate + L-Seryl-tRNA(Ser) (R03662, EC 6.1.1.11). Catalysed by seryl-tRNA synthetase: serS (UPTC16712_0537).
* L-Threonine => L-Threonyl-tRNA(Thr). ATP + L-Threonine + tRNA(Thr) <=> AMP + Diphosphate + L-Threonyl-tRNA(Thr) (R03663, EC 6.1.1.3). Catalysed by threonyl-tRNA synthetase: thrS (UPTC16712_0033).
* L-Tryptophan => L-Tryptophanyl-tRNA(Trp). ATP + L-Tryptophan + tRNA(Trp) <=> AMP + Diphosphate + L-Tryptophanyl-tRNA(Trp) (R03664, EC 6.1.1.2). Catalysed by tryptophanyl-tRNA synthetase: trpS (UPTC16712_0538).
* L-Valine => L-Valyl-tRNA(Val). ATP + L-Valine + tRNA(Val) <=> AMP + Diphosphate + L-Valyl-tRNA(Val) (R03665, EC 6.1.1.9). Catalysed by valyl-tRNA synthetase: valS (UPTC16712_0653).
* L-Aspartate => L-Aspartyl-tRNA(Asp). tRNA(Asp) + L-Aspartate + ATP <=> L-Aspartyl-tRNA(Asp) + Diphosphate + AMP (R05577, EC 6.1.1.12). Catalysed by aspartyl-tRNA synthetase: aspS (UPTC16712_0657).
* L-Glutamate => L-Glutamyl-tRNA(Glu). tRNA(Glu) + L-Glutamate + ATP <=> L-Glutamyl-tRNA(Glu) + Diphosphate + AMP (R05578, EC 6.1.1.17, 6.1.1.24). Catalysed by glutamyl-tRNA synthetase: gltX2 (UPTC16712_1295); nondiscriminating glutamyl-tRNA synthetase: gltX1.
* L-Serine => L-Seryl-tRNA(Sec). ATP + L-Serine + tRNA(Sec) <=> AMP + Diphosphate + L-Seryl-tRNA(Sec) (R08218, EC 6.1.1.11). Catalysed by seryl-tRNA synthetase: serS.
* L-Seryl-tRNA(Sec) => L-Selenocysteinyl-tRNA(Sec). L-Seryl-tRNA(Sec) + Selenophosphoric acid <=> L-Selenocysteinyl-tRNA(Sec) + Orthophosphate (R08219, EC 2.9.1.1). Catalysed by L-seryl-tRNA(Ser) seleniumtransferase: selA (UPTC16712_1288).

## Other genes on the map
* UPTC16712_0466: tRNA-Ala [K14218]
* UPTC16712_1450: tRNA-Ala [K14218]
* UPTC16712_0522: tRNA-Ala [K14218]
* UPTC16712_0068: tRNA-Ala [K14218]
* UPTC16712_1470: tRNA-Arg [K14219]
* UPTC16712_1469: tRNA-Arg [K14219]
* UPTC16712_0592: tRNA-Arg [K14219]
* UPTC16712_0602: tRNA-Arg [K14219]
* UPTC16712_0535: tRNA-Asn [K14220]
* UPTC16712_0518: tRNA-Asp [K14221]
* UPTC16712_1546: tRNA-Cys [K14222]
* UPTC16712_0611: tRNA-Gln [K14223]
* UPTC16712_0058: tRNA-Glu [K14224]
* UPTC16712_1492: tRNA-Glu [K14224]
* UPTC16712_0520: tRNA-Glu [K14224]
* UPTC16712_0441: tRNA-Gly [K14225]
* UPTC16712_0758: tRNA-Gly [K14225]
* UPTC16712_1548: tRNA-Gly [K14225]
* UPTC16712_1471: tRNA-His [K14226]
* UPTC16712_0467: tRNA-Ile [K14227]
* UPTC16712_1449: tRNA-Ile [K14227]
* UPTC16712_0523: tRNA-Ile [K14227]
* UPTC16712_1213: tRNA-Leu [K14228]
* UPTC16712_0841: tRNA-Leu [K14228]
* UPTC16712_1547: tRNA-Leu [K14228]
* UPTC16712_1468: tRNA-Leu [K14228]
* UPTC16712_0516: tRNA-Lys [K14229]
* UPTC16712_0519: tRNA-Lys [K14229]
* UPTC16712_0612: tRNA-Met [K14230]
* UPTC16712_0615: tRNA-Met [K14230]
* UPTC16712_0144: tRNA-Met [K14230]
* UPTC16712_0298: tRNA-Phe [K14231]
* UPTC16712_1472: tRNA-Pro [K14232]
* UPTC16712_1545: tRNA-Ser [K14233]
* UPTC16712_0142: tRNA-Ser [K14233]
* UPTC16712_1266: tRNA-Ser [K14233]
* UPTC16712_0439: tRNA-Thr [K14234]
* UPTC16712_0442: tRNA-Thr [K14234]
* UPTC16712_0445: tRNA-Trp [K14235]
* UPTC16712_0440: tRNA-Tyr [K14236]
* UPTC16712_0517: tRNA-Val [K14237]
* UPTC16712_1571: tRNA-Val [K14237]
* selC (UPTC16712_0364): tRNA-Sec [K14238]
